One subsystem of SRR9220104.asm1 (Gibbons-Lab/2021_microbiome_course_data), a genome-scale metabolic model of an organism or community that the file does not name: 57 reactions and 25 genes.
The model file names no subsystems; reactions are grouped by the subsystem or pathway that their identifiers have in BiGG, VMH, KEGG or MetaCyc, so a group may be only a fragment of its pathway.

1. Acyl-CoA dehydrogenase (octadecanoyl-CoA)
   FAD + Stearoyl-CoA (n-C18:0CoA) <=> FADH2 + Trans-Octadec-2-enoyl-CoA  (cytosol)
   Genes: k141_107_322 or k141_251_191
   Rhea 40843, 40844; MetaNetX MNXR95317

2. 3-cis-2-trans-enoyl-CoA isomerase, EC 5.3.3.8
   Octadecenoyl-CoA (n-C18:1CoA) <=> Trans-Octadec-2-enoyl-CoA  (cytosol)
   Genes: k141_251_188 or k141_440_57 or k141_440_58 or k141_464_5 or k141_751_79
   MetaNetX MNXR96942

3. 3-hydroxyacyl-CoA dehydratase (3-hydroxyoctadecanoyl-CoA), EC 4.2.1.134, 4.2.1.17
   (S)-3-Hydroxyoctadecanoyl-CoA <=> H2O + Trans-Octadec-2-enoyl-CoA  (cytosol)
   Genes: k141_251_188 or k141_440_57 or k141_440_58 or k141_441_497 or k141_464_5 or k141_751_79
   MetaNetX MNXR97893

4. 3-cis-2-trans-enoyl-CoA isomerase, EC 5.3.3.8
   Tetradecenoyl-CoA (n-C14:1CoA) <=> Trans-Tetradec-2-enoyl-CoA  (cytosol)
   Genes: k141_251_188 or k141_440_57 or k141_440_58 or k141_464_5 or k141_751_79
   MetaNetX MNXR96940

5. Acyl-CoA dehydrogenase (tetradecanoyl-CoA), EC 1.3.3.6, 1.3.8.7, 1.3.8.8, 1.3.8.9, 1.3.99.-, 1.3.99.3
   FAD + Tetradecanoyl-CoA (n-C14:0CoA) <=> FADH2 + Trans-Tetradec-2-enoyl-CoA  (cytosol)
   Genes: k141_107_322 or k141_251_191
   Rhea 28358, 28359; KEGG R03990; MetaNetX MNXR95300

6. 3-hydroxyacyl-CoA dehydratase (3-hydroxytetradecanoyl-CoA), EC 4.2.1.17, 4.2.1.74
   (S)-3-Hydroxytetradecanoyl-CoA <=> H2O + Trans-Tetradec-2-enoyl-CoA  (cytosol)
   Genes: k141_251_188 or k141_440_56 or k141_440_57 or k141_440_58 or k141_441_497 or k141_464_5 or k141_751_79
   Rhea 31171, 31172; KEGG R04740; MetaNetX MNXR97891

7. 3-cis-2-trans-enoyl-CoA isomerase, EC 5.3.3.8
   Hexadecenoyl-CoA (n-C16:1CoA) <=> Trans-Hexadec-2-enoyl-CoA  (cytosol)
   Genes: k141_251_188 or k141_440_57 or k141_440_58 or k141_464_5 or k141_751_79
   MetaNetX MNXR96941

8. Acyl-CoA dehydrogenase (hexadecanoyl-CoA), EC 1.3.3.6, 1.3.8.7, 1.3.8.8, 1.3.8.9, 1.3.99.-, 1.3.99.3
   FAD + Palmitoyl-CoA (n-C16:0CoA) <=> FADH2 + Trans-Hexadec-2-enoyl-CoA  (cytosol)
   Genes: k141_107_322 or k141_251_191
   Rhea 30747, 30748; KEGG R01279; MetaNetX MNXR95301

9. 3-hydroxyacyl-CoA dehydratase (3-hydroxyhexadecanoyl-CoA), EC 4.2.1.17, 4.2.1.74
   (S)-3-Hydroxyhexadecanoyl-CoA <=> H2O + Trans-Hexadec-2-enoyl-CoA  (cytosol)
   Genes: k141_251_188 or k141_440_57 or k141_440_58 or k141_441_497 or k141_464_5 or k141_751_79
   Rhea 31163, 31164; KEGG R04738; MetaNetX MNXR97892

10. 3-ketoacyl-CoA thiolase
   3-Oxododecanoyl-CoA + CoA => Acetyl-CoA + Decanoyl-CoA (n-C10:0CoA)  (cytosol)
   Genes: k141_441_388 or k141_441_498 or k141_464_6

11. Acetyl-CoA C-acetyltransferase, EC 2.3.1.9
   2 Acetyl-CoA <=> Acetoacetyl-CoA + CoA  (cytosol)
   Genes: k141_440_54 or k141_441_388 or k141_441_498 or k141_464_6 or k141_536_65
   Rhea 21036, 21037; KEGG R00238; MetaNetX MNXR95194

12. 3-hydroxyacyl-CoA dehydrogenase (acetoacetyl-CoA), EC 1.1.1.35
   Acetoacetyl-CoA + H+ + NADH <=> (S)-3-Hydroxybutanoyl-CoA + NAD+  (cytosol)
   Genes: k141_440_56 or k141_441_497 or k141_464_5 or k141_751_307
   Rhea 30799, 30800; KEGG R01975; MetaNetX MNXR100541

13. 3-hydroxyacyl-CoA dehydratase (3-hydroxybutanoyl-CoA), EC 4.2.1.150, 4.2.1.17, 4.2.1.55
   (S)-3-Hydroxybutanoyl-CoA <=> Crotonoyl-CoA + H2O  (cytosol)
   Genes: k141_251_188 or k141_440_57 or k141_440_58 or k141_441_497 or k141_464_5 or k141_751_79
   Rhea 26558, 26559; KEGG R03026; MetaNetX MNXR97883

14. Acyl-CoA dehydrogenase (butanoyl-CoA)
   Crotonoyl-CoA + FADH2 => Butanoyl-CoA + FAD  (cytosol)
   Genes: k141_31_13 or k141_31_9

15. Acetyl-CoA C-acyltransferase (butanoyl-CoA) (r), EC 2.3.1.16, 2.3.1.9
   Acetyl-CoA + Butanoyl-CoA <=> 3-Oxohexanoyl-CoA + CoA  (cytosol)
   Genes: k141_441_388 or k141_441_498 or k141_464_6 or k141_536_65
   Rhea 31111, 31112; KEGG R01177; MetaNetX MNXR95196

16. 3-ketoacyl-CoA thiolase
   3-Oxohexanoyl-CoA + CoA => Acetyl-CoA + Butanoyl-CoA  (cytosol)
   Genes: k141_441_388 or k141_441_498 or k141_464_6

17. Acetyl-CoA C-acyltransferase (hexanoyl-CoA) (r), EC 2.3.1.9
   Acetyl-CoA + Hexanoyl-CoA (n-C6:0CoA) <=> 3-Oxooctanoyl-CoA + CoA  (cytosol)
   Genes: k141_441_388 or k141_441_498 or k141_464_6 or k141_536_65
   MetaNetX MNXR95197

18. 3-ketoacyl-CoA thiolase
   3-Oxooctanoyl-CoA + CoA => Acetyl-CoA + Hexanoyl-CoA (n-C6:0CoA)  (cytosol)
   Genes: k141_441_388 or k141_441_498 or k141_464_6

19. Acetyl-CoA C-acyltransferase (octanoyl-CoA) (r), EC 2.3.1.16, 2.3.1.9
   Acetyl-CoA + Octanoyl-CoA (n-C8:0CoA) <=> 3-Oxodecanoyl-CoA + CoA  (cytosol)
   Genes: k141_441_388 or k141_441_498 or k141_464_6 or k141_536_65
   Rhea 31087, 31088; KEGG R03778; MetaNetX MNXR95198

20. 3-ketoacyl-CoA thiolase
   3-Oxodecanoyl-CoA + CoA => Acetyl-CoA + Octanoyl-CoA (n-C8:0CoA)  (cytosol)
   Genes: k141_441_388 or k141_441_498 or k141_464_6

21. Acetyl-CoA C-acyltransferase (decanoyl-CoA) (r), EC 2.3.1.9
   Acetyl-CoA + Decanoyl-CoA (n-C10:0CoA) <=> 3-Oxododecanoyl-CoA + CoA  (cytosol)
   Genes: k141_441_388 or k141_441_498 or k141_464_6 or k141_536_65
   MetaNetX MNXR95199

22. 3-hydroxyacyl-CoA dehydrogenase (3-oxododecanoyl-CoA), EC 1.1.1.211, 1.1.1.35
   3-Oxododecanoyl-CoA + H+ + NADH <=> (S)-3-Hydroxydodecanoyl-CoA + NAD+  (cytosol)
   Genes: k141_440_56 or k141_441_497 or k141_464_5
   Rhea 31179, 31180; KEGG R04741; MetaNetX MNXR100546

23. 3-hydroxyacyl-CoA dehydratase (3-hydroxydodecanoyl-CoA), EC 4.2.1.17, 4.2.1.74
   (S)-3-Hydroxydodecanoyl-CoA <=> Trans-Dodec-2-enoyl-CoA + H2O  (cytosol)
   Genes: k141_251_188 or k141_440_56 or k141_440_57 or k141_440_58 or k141_441_497 or k141_464_5 or k141_751_79
   Rhea 31075, 31076; KEGG R04170; MetaNetX MNXR97890

24. Acyl-CoA dehydrogenase (dodecanoyl-CoA), EC 1.3.3.6, 1.3.8.7, 1.3.8.8, 1.3.99.-, 1.3.99.3
   Dodecanoyl-CoA (n-C12:0CoA) + FAD <=> Trans-Dodec-2-enoyl-CoA + FADH2  (cytosol)
   Genes: k141_107_322 or k141_251_191
   Rhea 31039, 31040; KEGG R03857; MetaNetX MNXR95299

25. 3-hydroxyacyl-CoA dehydrogenase (3-oxododecanoyl-CoA), EC 1.1.1.211, 1.1.1.35
   (S)-3-Hydroxydodecanoyl-CoA + NAD+ => 3-Oxododecanoyl-CoA + H+ + NADH  (cytosol)
   Genes: k141_441_497 or k141_464_5 or k141_605_4
   Rhea 31179, 31180; KEGG R04741; MetaNetX MNXR100546

26. Acetyl-CoA C-acyltransferase (dodecanoyl-CoA) (r), EC 2.3.1.16, 2.3.1.9
   Acetyl-CoA + Dodecanoyl-CoA (n-C12:0CoA) <=> 3-Oxotetradecanoyl-CoA + CoA  (cytosol)
   Genes: k141_441_388 or k141_441_498 or k141_464_6 or k141_536_65
   Rhea 31091, 31092; KEGG R03858; MetaNetX MNXR95201

27. 3-ketoacyl-CoA thiolase
   3-Oxotetradecanoyl-CoA + CoA => Acetyl-CoA + Dodecanoyl-CoA (n-C12:0CoA)  (cytosol)
   Genes: k141_441_388 or k141_441_498 or k141_464_6

28. Acetyl-CoA C-acyltransferase (tetradecanoyl-CoA) (r), EC 2.3.1.155, 2.3.1.16, 2.3.1.9
   Acetyl-CoA + Tetradecanoyl-CoA (n-C14:0CoA) <=> 3-Oxohexadecanoyl-CoA + CoA  (cytosol)
   Genes: k141_441_388 or k141_441_498 or k141_464_6 or k141_536_65
   Rhea 18161, 18162; KEGG R03991; MetaNetX MNXR95203

29. 3-ketoacyl-CoA thiolase
   3-Oxohexadecanoyl-CoA + CoA => Acetyl-CoA + Tetradecanoyl-CoA (n-C14:0CoA)  (cytosol)
   Genes: k141_441_388 or k141_441_498 or k141_464_6

30. Acetyl-CoA acyltransferase (hexadecanoyl-CoA), (r)
   3-Oxooctadecanoyl-CoA + CoA <=> Acetyl-CoA + Palmitoyl-CoA (n-C16:0CoA)  (cytosol)
   Genes: k141_441_388 or k141_441_498 or k141_464_6 or k141_536_65
   Rhea 35279, 35280; MetaNetX MNXR95204

31. Acetyl-CoA carboxylase, EC 6.4.1.2
   Acetyl-CoA + ATP + Bicarbonate => ADP + H+ + Malonyl CoA + Phosphate  (cytosol)
   Genes: k141_251_331 or k141_441_473 or k141_605_357 or k141_605_358 or (k141_251_331 and k141_605_358) or (k141_441_473 and k141_605_358) or (k141_605_357 and k141_605_358) or (k141_251_331 and k141_441_473 and k141_605_357 and k141_605_358)
   Rhea 11308, 11309; KEGG R00742; MetaNetX MNXR95219

32. Malonyl-CoA-ACP transacylase, EC 2.3.1.-, 2.3.1.0, 2.3.1.39, 2.3.1.85, 2.3.1.86
   Acyl carrier protein + Malonyl CoA <=> CoA + Malonyl-[acyl-carrier protein]  (cytosol)
   Genes: k141_441_104 or (k141_441_102 and k141_441_104)
   KEGG R01626; MetaNetX MNXR101421

33. Acetyl-CoA:oxalate CoA-transferase
   Acetyl-CoA + Oxalate <=> Acetate + Oxalyl-CoA  (cytosol)
   Genes: k141_441_514

34. Acetyl-CoA C-acyltransferase (3-oxovaleryl-CoA)
   Acetyl-CoA + Propanoyl-CoA <=> 3-Ocopentanoyl-CoA + CoA  (cytosol)
   Genes: k141_441_388 or k141_464_6 or k141_536_65
   MetaNetX MNXR105195

35. 3-hydroxyacyl-CoA dehydrogenase (3-hydroxyacyl-CoA dehydrogenase (3-oxovaleryl-CoA))
   3-Ocopentanoyl-CoA + H+ + NADH <=> 3-Hydroxypentoyl-CoA + NAD+  (cytosol)
   Genes: k141_440_56 or k141_464_5 or k141_605_4
   MetaNetX MNXR100745

36. 3-hydroxyacyl-CoA dehydratase (3-hydroxypentanoyl-CoA)
   3-Hydroxypentoyl-CoA <=> H2O + Pent-2-enoyl-CoA  (cytosol)
   Genes: k141_251_188 or k141_440_57 or k141_440_58 or k141_464_5 or k141_751_79
   MetaNetX MNXR105198

37. 3-hydroxyacyl-CoA dehydrogenase (3-oxohexadecanoyl-CoA), EC 1.1.1.211, 1.1.1.35
   3-Oxohexadecanoyl-CoA + H+ + NADH <=> (S)-3-Hydroxyhexadecanoyl-CoA + NAD+  (cytosol)
   Genes: k141_440_56 or k141_441_497 or k141_464_5
   Rhea 31159, 31160; KEGG R04737; MetaNetX MNXR100548

38. 3-hydroxyacyl-CoA dehydrogenase (3-oxohexadecanoyl-CoA), EC 1.1.1.211, 1.1.1.35
   (S)-3-Hydroxyhexadecanoyl-CoA + NAD+ => 3-Oxohexadecanoyl-CoA + H+ + NADH  (cytosol)
   Genes: k141_441_497 or k141_464_5 or k141_605_4
   Rhea 31159, 31160; KEGG R04737; MetaNetX MNXR100548

39. 3-hydroxyacyl-CoA dehydrogenase (3-oxotetradecanoyl-CoA), EC 1.1.1.211, 1.1.1.35
   3-Oxotetradecanoyl-CoA + H+ + NADH <=> (S)-3-Hydroxytetradecanoyl-CoA + NAD+  (cytosol)
   Genes: k141_440_56 or k141_441_497 or k141_464_5
   Rhea 31167, 31168; KEGG R04739; MetaNetX MNXR100547

40. 3-hydroxyacyl-CoA dehydrogenase (3-oxotetradecanoyl-CoA), EC 1.1.1.211, 1.1.1.35
   (S)-3-Hydroxytetradecanoyl-CoA + NAD+ => 3-Oxotetradecanoyl-CoA + H+ + NADH  (cytosol)
   Genes: k141_441_497 or k141_464_5 or k141_605_4
   Rhea 31167, 31168; KEGG R04739; MetaNetX MNXR100547

41. Acyl-CoA dehydrogenase (octanoyl-CoA), EC 1.3.3.6, 1.3.8.7, 1.3.8.8, 1.3.99.-, 1.3.99.3
   FAD + Octanoyl-CoA (n-C8:0CoA) <=> FADH2 + Trans-Oct-2-enoyl-CoA  (cytosol)
   Genes: k141_107_322 or k141_251_191
   Rhea 30943, 30944; KEGG R03777; MetaNetX MNXR95304

42. 3-hydroxyacyl-CoA dehydratase (3-hydroxyoctanoyl-CoA), EC 4.2.1.17, 4.2.1.74
   (S)-3-Hydroxyoctanoyl-CoA <=> H2O + Trans-Oct-2-enoyl-CoA  (cytosol)
   Genes: k141_251_188 or k141_440_56 or k141_440_57 or k141_440_58 or k141_441_497 or k141_464_5 or k141_751_79
   Rhea 31199, 31200; KEGG R04746; MetaNetX MNXR97888

43. 3-hydroxyacyl-CoA dehydrogenase (3-oxodecanoyl-CoA), EC 1.1.1.211, 1.1.1.35
   3-Oxodecanoyl-CoA + H+ + NADH <=> (S)-3-Hydroxydecanoyl-CoA + NAD+  (cytosol)
   Genes: k141_440_56 or k141_441_497 or k141_464_5
   Rhea 31187, 31188; KEGG R04743; MetaNetX MNXR100545

44. 3-hydroxyacyl-CoA dehydratase (3-hydroxydecanoyl-CoA), EC 4.2.1.17, 4.2.1.74
   (S)-3-Hydroxydecanoyl-CoA <=> Trans-Dec-2-enoyl-CoA + H2O  (cytosol)
   Genes: k141_251_188 or k141_440_56 or k141_440_57 or k141_440_58 or k141_441_497 or k141_464_5 or k141_751_79
   Rhea 31191, 31192; KEGG R04744; MetaNetX MNXR97889

45. Acyl-CoA dehydrogenase (decanoyl-CoA), EC 1.3.99.3
   Decanoyl-CoA (n-C10:0CoA) + FAD <=> Trans-Dec-2-enoyl-CoA + FADH2  (cytosol)
   Genes: k141_107_322 or k141_251_191
   MetaNetX MNXR95298

46. 3-hydroxyacyl-CoA dehydrogenase (3-oxodecanoyl-CoA), EC 1.1.1.211, 1.1.1.35
   (S)-3-Hydroxydecanoyl-CoA + NAD+ => 3-Oxodecanoyl-CoA + H+ + NADH  (cytosol)
   Genes: k141_441_497 or k141_464_5 or k141_605_4
   Rhea 31187, 31188; KEGG R04743; MetaNetX MNXR100545

47. Acyl-CoA dehydrogenase (hexanoyl-CoA), EC 1.3.99.3
   FAD + Hexanoyl-CoA (n-C6:0CoA) <=> FADH2 + Trans-Hex-2-enoyl-CoA  (cytosol)
   Genes: k141_107_322 or k141_251_191
   MetaNetX MNXR95303

48. 3-hydroxyacyl-CoA dehydratase (3-hydroxyhexanoyl-CoA), EC 4.2.1.17, 4.2.1.74
   (S)-3-Hydroxyhexanoyl-CoA <=> H2O + Trans-Hex-2-enoyl-CoA  (cytosol)
   Genes: k141_251_188 or k141_440_56 or k141_440_57 or k141_440_58 or k141_441_497 or k141_464_5 or k141_751_79
   Rhea 30547, 30548; KEGG R04749; MetaNetX MNXR97886

49. 3-hydroxyacyl-CoA dehydrogenase (3-oxooctanoyl-CoA), EC 1.1.1.211, 1.1.1.35
   3-Oxooctanoyl-CoA + H+ + NADH <=> (S)-3-Hydroxyoctanoyl-CoA + NAD+  (cytosol)
   Genes: k141_440_56 or k141_441_497 or k141_464_5
   Rhea 31195, 31196; KEGG R04745; MetaNetX MNXR100544

50. 3-hydroxyacyl-CoA dehydrogenase (3-oxooctanoyl-CoA), EC 1.1.1.211, 1.1.1.35
   (S)-3-Hydroxyoctanoyl-CoA + NAD+ => 3-Oxooctanoyl-CoA + H+ + NADH  (cytosol)
   Genes: k141_441_497 or k141_464_5 or k141_605_4
   Rhea 31195, 31196; KEGG R04745; MetaNetX MNXR100544

51. Acyl-CoA dehydrogenase (butanoyl-CoA), EC 1.3.3.6, 1.3.8.1, 1.3.8.7, 1.3.99.-, 1.3.99.3
   Butanoyl-CoA + FAD => Crotonoyl-CoA + FADH2  (cytosol)
   Genes: k141_107_322 or k141_251_191
   Rhea 24004, 24005; KEGG R01175; MetaNetX MNXR95302

52. 3-hydroxyacyl-CoA dehydrogenase (3-oxohexanoyl-CoA), EC 1.1.1.211, 1.1.1.35
   3-Oxohexanoyl-CoA + H+ + NADH <=> (S)-3-Hydroxyhexanoyl-CoA + NAD+  (cytosol)
   Genes: k141_440_56 or k141_441_497 or k141_464_5
   Rhea 31143, 31144; KEGG R04748; MetaNetX MNXR100543

53. 3-hydroxyacyl-CoA dehydrogenase (3-oxohexanoyl-CoA), EC 1.1.1.211, 1.1.1.35
   (S)-3-Hydroxyhexanoyl-CoA + NAD+ => 3-Oxohexanoyl-CoA + H+ + NADH  (cytosol)
   Genes: k141_441_497 or k141_464_5 or k141_605_4
   Rhea 31143, 31144; KEGG R04748; MetaNetX MNXR100543

54. 3-hydroxyacyl-CoA dehydrogenase (acetoacetyl-CoA), EC 1.1.1.35
   (S)-3-Hydroxybutanoyl-CoA + NAD+ => Acetoacetyl-CoA + H+ + NADH  (cytosol)
   Genes: k141_440_56 or k141_441_497 or k141_464_5 or k141_605_4
   Rhea 30799, 30800; KEGG R01975; MetaNetX MNXR100541

55. 3-ketoacyl-CoA thiolase, EC 2.3.1.9
   Acetoacetyl-CoA + CoA => 2 Acetyl-CoA  (cytosol)
   Genes: k141_441_388 or k141_441_498 or k141_464_6
   Rhea 21036, 21037; KEGG R00238; MetaNetX MNXR95194

56. 3-hydroxyacyl-CoA dehydrogenase (3-oxooctadecanoyl-CoA), peroxisomal, EC 1.1.1.35
   3-Oxooctadecanoyl-CoA + H+ + NADH <=> (S)-3-Hydroxyoctadecanoyl-CoA + NAD+  (cytosol)
   Genes: k141_440_56 or k141_441_497 or k141_464_5
   MetaNetX MNXR100549

57. 3-hydroxyacyl-CoA dehydrogenase (3-oxooctadecanoyl-CoA), EC 1.1.1.35
   (S)-3-Hydroxyoctadecanoyl-CoA + NAD+ => 3-Oxooctadecanoyl-CoA + H+ + NADH  (cytosol)
   Genes: k141_440_58 or k141_441_497 or k141_464_5
   MetaNetX MNXR100549

Subsystem: Membrane Lipid Metabolism